m9-EX_glc__D_e:10.0-EX_glu__L_e:8.33Context_Model (extrevaro/e-merlin), a genome-scale metabolic model of Escherichia coli str. K-12 substr. MG1655: subsystems with one or two reactions
The model file names no subsystems; reactions are grouped by the subsystem or pathway that their identifiers have in BiGG, VMH, KEGG or MetaCyc, so a group may be only a fragment of its pathway.

- Coenzyme A + 3-Oxoadipyl-CoA → Acetyl-CoA + Succinyl-CoA in the cytosol. 3-oxoadipyl-CoA thiolase (EC 2.3.1.16, 2.3.1.174), encoded by paaJ.
Subsystem: Benzoate degradation

- 2 Hydrogen peroxide → 2 H2O + O2 in the cytosol. Catalase (EC 1.11.1.21, 1.11.1.6), encoded by katE or katG. Closed in the default model.
- 2 H+ + 2 Superoxide anion → Hydrogen peroxide + O2 in the cytosol. Superoxide dismutase (EC 1.15.1.1), encoded by sodB or sodA. Closed in the default model.
Subsystem: ROS Detoxification

- Betaine aldehyde + H2O + Nicotinamide adenine dinucleotide → Glycine betaine + 2 H+ + Nicotinamide adenine dinucleotide - reduced in the cytosol. Betaine-aldehyde dehydrogenase (EC 1.2.1.8), encoded by betB.
Subsystem: Glycine, serine and threonine metabolism

- Betaine aldehyde + H2O + Nicotinamide adenine dinucleotide phosphate → Glycine betaine + 2 H+ + Nicotinamide adenine dinucleotide phosphate - reduced in the cytosol. Betaine-aldehyde dehydrogenase (EC 1.2.1.8), encoded by betB.
Subsystem: Alternate Carbon and Nitrogen source, Amines and Polyamines Metabolism

- Choline C5H14NO + Nicotinamide adenine dinucleotide → Betaine aldehyde + H+ + Nicotinamide adenine dinucleotide - reduced in the cytosol. Choline dehydrogenase (EC 1.1.1, 1.1.1.1), encoded by betA.
Subsystem: Other Amino Acid Metabolism

- Glyoxylate + H+ + Nicotinamide adenine dinucleotide - reduced → Glycolate C2H3O3 + Nicotinamide adenine dinucleotide in the cytosol. Glycolate dehydrogenase (NAD) (EC 1.1.1.26, 1.1.1.29, 1.1.1.79), encoded by ghrA or ghrB.
- Glyoxylate + H+ + Nicotinamide adenine dinucleotide phosphate - reduced → Glycolate C2H3O3 + Nicotinamide adenine dinucleotide phosphate in the cytosol. Glycolate dehydrogenase (NADP) (EC 1.1.1.79), encoded by ghrA or ghrB.
Subsystem: Glyoxylate Metabolism

- CO2 + H2O ⇌ H+ + Bicarbonate in the cytosol. HCO3 equilibration reaction (EC 4.2.1.1), encoded by can or cynT.
Subsystem: Butanoate metabolism

- 2 Reduced glutathione + Hydrogen peroxide → Oxidized glutathione + 2 H2O in the cytosol. Glutathione peridoxase (EC 1.11.1.9), encoded by btuE.
Subsystem: Glutathione metabolism

- ATP C10H12N5O13P3 + H2O + Selenide → AMP C10H12N5O7P + Phosphate + Selenophosphate in the cytosol. Selenophosphate synthase (EC 2.7.9.3), encoded by selD.
Subsystem: Selenoamino acid metabolism

- Hydrogen peroxide + Reduced thioredoxin → 2 H2O + Oxidized thioredoxin in the cytosol. Hydrogen peroxide reductase (thioredoxin) (EC 1.11.1.15, 1.11.1.16), encoded by btuE or (bcp and trxC) or (bcp and trxA).
Subsystem: Cofactor and Prosthetic Group Metabolism